Reactions with no subsystem in Lacticaseibacillus paracasei subsp. paracasei Lpp228 (part 1 of 2)
Subsystem of Lactobacillus paracasei subsp. paracasei Lpp228 (Tjmoutinho/Lactobacillus), a genome-scale metabolic model of Lacticaseibacillus paracasei subsp. paracasei Lpp228. It holds 295 reactions and 226 genes.

1. N-Acyl-L-aspartate amidohydrolase, EC 3.5.1.15
   H2O + N-Acyl-L-aspartate <-> L-Aspartate + Carboxylic acid  (cytosol)
   Genes: 1256205_._3_._peg_._207

2. aminopeptidase, EC 3.4.13.18
   H2O + gly-asp-L <-> Glycine + L-Aspartate  (cytosol)
   Genes: 1256205_._3_._peg_._2353 or (1256205_._3_._peg_._1622 or 1256205_._3_._peg_._754)

3. Gly-Phe aminopeptidase, EC 3.4.11.2
   H2O + Gly-Phe <-> Glycine + L-Phenylalanine  (cytosol)
   Genes: 1256205_._3_._peg_._2353 or (1256205_._3_._peg_._1622 or 1256205_._3_._peg_._754)

4. aminopeptidase, EC 3.4.13.18
   H2O + L-alanylglycine <-> Glycine + L-Alanine  (cytosol)
   Genes: 1256205_._3_._peg_._2353 or (1256205_._3_._peg_._1622 or 1256205_._3_._peg_._754)

5. Gly-Try aminopeptidase, EC 3.4.11.2
   H2O + Gly-Tyr <-> Glycine + L-Tyrosine  (cytosol)
   Genes: 1256205_._3_._peg_._2353 or (1256205_._3_._peg_._1622 or 1256205_._3_._peg_._754)

6. aminopeptidase, EC 3.4.13.18
   H2O + Gly-Gln <-> Glycine + L-Glutamine  (cytosol)
   Genes: 1256205_._3_._peg_._2353 or (1256205_._3_._peg_._1622 or 1256205_._3_._peg_._754)

7. Gly-Cys aminopeptidase, EC 3.4.11.2
   H2O + Gly-Cys <-> Glycine + L-Cysteine  (cytosol)
   Genes: 1256205_._3_._peg_._2353 or (1256205_._3_._peg_._1622 or 1256205_._3_._peg_._754)

8. methionyl aminopeptidase
   H2O + gly-glu-L <-> L-Glutamate + Glycine  (cytosol)
   Genes: 1256205_._3_._peg_._2353 or (1256205_._3_._peg_._1622 or 1256205_._3_._peg_._754)

9. 10-Formyltetrahydrofolate:L-glutamate ligase (ADP-forming), EC 6.3.2.12, 6.3.2.17
   ATP + L-Glutamate + 10-Formyltetrahydrofolate -> ADP + Phosphate + H+ + 10-Formyl-THF-L-glutamate  (cytosol)
   Genes: 1256205_._3_._peg_._1128 and 1256205_._3_._peg_._1128

10. methionyl aminopeptidase
   H2O + ala-L-glu-L <-> L-Glutamate + L-Alanine  (cytosol)
   Genes: 1256205_._3_._peg_._2353 or (1256205_._3_._peg_._1622 or 1256205_._3_._peg_._754)

11. 4-Hydroxy-L-glutamate:2-oxoglutarate aminotransferase, EC 2.6.1.23
   2-Oxoglutarate + 4-Hydroxy-L-glutamate <-> L-Glutamate + 4-Hydroxy-2-oxoglutarate  (cytosol)
   Genes: 1256205_._3_._peg_._2822 or 1256205_._3_._peg_._755

12. ATP:L-glutamate 1-phosphotransferase, EC 2.7.2.13
   ATP + L-Glutamate + H+ <-> ADP + L-Glutamyl 1-phosphate  (cytosol)
   Genes: 1256205_._3_._peg_._1822

13. GramPositiveBiomass auto biomass
   41.2914 ATP + 0.00793966 NAD + 0.00793966 NADP + 0.00793966 CoA + 0.00793966 FAD + 0.00793966 Pyridoxal phosphate + 0.00793966 S-Adenosyl-L-methionine + 0.261005 L-Glutamate + 0.00793966 Heme + 0.00793966 Mn2+ + 0.409331 Glycine + 0.00793966 Zn2+ + 0.267561 L-Alanine + 0.0424026 GTP + 0.323695 L-Lysine + 0.148326 L-Aspartate + 0.00793966 GSH + 0.00793966 Sulfate + 0.193398 L-Arginine + 0.0261242 CTP + 0.261005 L-Glutamine + 0.216753 L-Serine + 0.00793966 TPP + 0.00793966 Cu2+ + 0.113498 L-Methionine + 0.0282247 UTP + 0.00793966 Ca2+ + 0.0544956 L-Tryptophan + 0.176189 L-Phenylalanine + 41.257 H+ + 0.11104 L-Tyrosine + 0.056954 L-Cysteine + 0.00793966 Tetrahydrofolate + 0.00793966 Cl- + 0.34746 L-Leucine + 0.0144584 dATP + 0.00793966 Putrescine + 0.0819482 L-Histidine + 0.161028 L-Proline + 0.148326 L-Asparagine + 0.00793966 Co2+ + 0.307716 L-Valine + 0.186842 L-Threonine + 0.00793966 Calomide + 0.00793966 10-Formyltetrahydrofolate + 0.00793966 K+ + 0.00793966 Riboflavin + 0.012416 dGTP + 0.00793966 Mg + 0.00793966 Spermidine + 0.270429 L-Isoleucine + 0.00793966 5-Methyltetrahydrofolate + 0.012416 dCTP + 0.0144584 TTP + 0.00793966 Siroheme + 0.00180606 Bactoprenyl diphosphate + 0.00793966 Fe2+ + 0.00793966 fe3 + 0.00180606 tcam + 0.00793966 ACP + 0.00793966 2-Demethylmenaquinone 8 + 0.00793966 Menaquinone 8 + 0.00858713 phosphatidylethanolamine dioctadecanoyl + 0.00858713 Phosphatidylglycerol dioctadecanoyl + 0.00793966 Ubiquinone-8 + 0.00180606 Peptidoglycan polymer (n subunits) + 0.00180606 glycerol teichoic acid (n=45), linked, unsubstituted + 0.00180606 glycerol teichoic acid (n=45), linked, D-ala substituted + 0.00180606 glycerol teichoic acid (n=45), linked, glucose substituted + 0.00858713 Diisoheptadecanoylphosphatidylethanolamine + 0.00858713 Dianteisoheptadecanoylphosphatidylethanolamine + 0.00858713 Diisoheptadecanoylphosphatidylglycerol + 0.00858713 Dianteisoheptadecanoylphosphatidylglycerol + 0.00180606 Stearoyllipoteichoic acid (n=24), linked, unsubstituted + 0.00180606 Isoheptadecanoyllipoteichoic acid (n=24), linked, unsubstituted + 0.00180606 Anteisoheptadecanoyllipoteichoic acid (n=24), linked, unsubstituted + 0.00180606 Stearoyllipoteichoic acid (n=24), linked, glucose substituted + 0.00180606 Isoheptadecanoyllipoteichoic acid (n=24), linked, glucose substituted + 0.00180606 Anteisoheptadecanoyllipoteichoic acid (n=24), linked, glucose substituted + 0.00180606 Stearoyllipoteichoic acid (n=24), linked, N-acetyl-D-glucosamine + 0.00180606 Isoheptadecanoyllipoteichoic acid (n=24), linked, N-acetyl-D-glucosamine + 0.00180606 Anteisoheptadecanoyllipoteichoic acid (n=24), linked, N-acetyl-D-glucosamine + 0.00180606 Stearoyllipoteichoic acid (n=24), linked, D-alanine substituted + 0.00180606 Isoheptadecanoyllipoteichoic acid (n=24), linked, D-alanine substituted + 0.00180606 Anteisoheptadecanoyllipoteichoic acid (n=24), linked, D-alanine substituted + 0.00858713 Stearoylcardiolipin (B. subtilis) + 0.00858713 Isoheptadecanoylcardiolipin (B. subtilis) + 0.00858713 Anteisoheptadecanoylcardiolipin (B. subtilis) + Protein biosynthesis + DNA replication + RNA transcription -> 45.354 H2O + 41.257 ADP + 41.2491 Phosphate + 0.184895 PPi + 0.00793966 Dimethylbenzimidazole + 0.00793966 Cobinamide + Biomass + 0.00793966 apo-ACP + 0.00722423 Peptidoglycan polymer (n-1 subunits)  (cytosol)

14. Peptidoglycan subunit synthesis
   Undecaprenyl-diphospho-N-acetylmuramoyl--N-acetylglucosamine-L-ala-D-glu-meso-2-6-diaminopimeloyl-D-ala-D-ala + Peptidoglycan polymer (n-1 subunits) <-> Bactoprenyl diphosphate + Peptidoglycan polymer (n subunits)  (cytosol)
   Genes: 1256205_._3_._peg_._1329 or 1256205_._3_._peg_._1471 or 1256205_._3_._peg_._1750

15. Teichoic acid (unsubstituted) export, EC 3.6.3.40
   Prenol-45n teichoic acid + Peptidoglycan polymer (n-1 subunits) -> H+ + Undecaprenylphosphate + glycerol teichoic acid (n=45), linked, unsubstituted  (cytosol)

16. Teichoic acid (glucose substituted) export, EC 3.6.3.40
   Prenol-45n teichoic acid-glucose substituted + Peptidoglycan polymer (n-1 subunits) -> H+ + Undecaprenylphosphate + glycerol teichoic acid (n=45), linked, glucose substituted  (cytosol)

17. Teichoic acid (D-alanine substituted) export, EC 3.6.3.40
   Prenol-45n teichoic acid-alanine substituted + Peptidoglycan polymer (n-1 subunits) -> H+ + Undecaprenylphosphate + glycerol teichoic acid (n=45), linked, D-ala substituted  (cytosol)

18. methionyl aminopeptidase
   H2O + ala-L-Thr-L <-> L-Alanine + L-Threonine  (cytosol)
   Genes: 1256205_._3_._peg_._2353 or (1256205_._3_._peg_._1622 or 1256205_._3_._peg_._754)

19. aminopeptidase, EC 3.4.13.18
   H2O + Ala-Gln <-> L-Alanine + L-Glutamine  (cytosol)
   Genes: 1256205_._3_._peg_._2353 or (1256205_._3_._peg_._1622 or 1256205_._3_._peg_._754)

20. aminopeptidase, EC 3.4.13.18
   H2O + ala-L-asp-L <-> L-Alanine + L-Aspartate  (cytosol)
   Genes: 1256205_._3_._peg_._2353 or (1256205_._3_._peg_._1622 or 1256205_._3_._peg_._754)

21. aminopeptidase, EC 3.4.13.18
   H2O + Ala-His <-> L-Alanine + L-Histidine  (cytosol)
   Genes: 1256205_._3_._peg_._2353 or (1256205_._3_._peg_._1622 or 1256205_._3_._peg_._754)

22. methionyl aminopeptidase
   H2O + H+ + met-L-ala-L <-> L-Alanine + L-Methionine  (cytosol)
   Genes: 1256205_._3_._peg_._2353 or (1256205_._3_._peg_._1622 or 1256205_._3_._peg_._754)

23. aminopeptidase, EC 3.4.13.18
   H2O + Gly-Met <-> Glycine + L-Methionine  (cytosol)
   Genes: 1256205_._3_._peg_._2353 or (1256205_._3_._peg_._1622 or 1256205_._3_._peg_._754)

24. Gly-Leu aminopeptidase, EC 3.4.11.2
   H2O + Gly-Leu <-> Glycine + L-Leucine  (cytosol)
   Genes: 1256205_._3_._peg_._2353 or (1256205_._3_._peg_._1622 or 1256205_._3_._peg_._754)

25. Glycodeoxycholate amidohydrolase, EC 3.5.1.24
   H2O + Glycodeoxycholate <-> Glycine + Deoxycholate  (cytosol)
   Genes: 1256205_._3_._peg_._2154 or 1256205_._3_._peg_._99

26. methionyl aminopeptidase
   H2O + gly-asn-L <-> Glycine + L-Asparagine  (cytosol)
   Genes: 1256205_._3_._peg_._2353 or (1256205_._3_._peg_._1622 or 1256205_._3_._peg_._754)

27. Taurodeoxycholate amidohydrolase, EC 3.5.1.24
   H2O + Taurodeoxycholate <-> Taurine + Deoxycholate  (cytosol)
   Genes: 1256205_._3_._peg_._2154 or 1256205_._3_._peg_._99

28. N(alpha)-Benzyloxycarbonyl-L-leucine urethanehydrolase, EC 3.5.1.64
   H2O + H+ + N(alpha)-Benzyloxycarbonyl-L-leucine <-> CO2 + L-Leucine + Phenylcarbinol  (cytosol)
   Genes: 1256205_._3_._peg_._2428

29. L-Histidinol:NAD+ oxidoreductase, EC 1.1.1.23
   H2O + 2 NAD + L-Histidinol <-> 2 NADH + 3 H+ + L-Histidine  (cytosol)
   Genes: 1256205_._3_._peg_._1860

30. thiazole phosphate synthesis
   ATP + L-Tyrosine + L-Cysteine + 1-deoxy-D-xylulose5-phosphate -> H2O + CO2 + PPi + AMP + L-Alanine + 2 H+ + 4-Methyl-5--2-phosphoethyl-thiazole + 4-Hydroxy-benzylalcohol  (cytosol)
   Genes: 1256205_._3_._peg_._2436

31. O-Acylcarnitine acylhydrolase, EC 3.1.1.28
   H2O + O-Acylcarnitine <-> Carboxylic acid + H+ + Carnitine  (cytosol)
   Genes: 1256205_._3_._peg_._1910

32. Acyl-CoA hydrolase, EC 3.1.2.18, 3.1.2.19, 3.1.2.20
   H2O + Acyl-CoA <-> CoA + Carboxylic acid + 2 H+  (cytosol)
   Genes: 1256205_._3_._peg_._2091

33. palmitoyl-lipoteichoic acid synthesis (n=24), linked, glucose substituted, EC 2.4.1.52
   24 UDP-glucose + Palmitoyllipoteichoic acid (n=24), linked, unsubstituted <-> 24 UDP + Palmitoyllipoteichoic acid (n=24), linked, glucose substituted  (cytosol)
   Genes: 1256205_._3_._peg_._1937 or 1256205_._3_._peg_._1938 or 1256205_._3_._peg_._1939

34. FACOAL160(ISO), EC 6.2.1.3
   ATP + CoA + fa6 -> PPi + AMP + fa6coa  (cytosol)
   Genes: 1256205_._3_._peg_._547

35. 14-methyl-pentadecanoyl-ACP:[acyl-carrier-protein] transferase, EC 2.3.1.0
   CoA + 2 H+ + 14-methyl-pentadecanoyl-ACP <-> fa6coa + ACP  (cytosol)
   Genes: 1256205_._3_._peg_._2010

36. [Acyl-carrier-protein] acetyltransferase
   CoA + Myristoyl-ACP <-> Myristoyl-CoA + ACP  (cytosol)
   Genes: 1256205_._3_._peg_._2010

37. stearyl-ACP:[acyl-carrier-protein] transferase, EC 2.3.1.3
   CoA + H+ + Octodecanoyl-ACP <-> strcoa + ACP  (cytosol)
   Genes: 1256205_._3_._peg_._2010

38. 13-methyl-tetra-decanoyl-ACP:[acyl-carrier-protein] transferase, EC 2.3.1.0
   CoA + 2 H+ + 13-methyl-tetra-decanoyl-ACP <-> fa3coa + ACP  (cytosol)
   Genes: 1256205_._3_._peg_._2010

39. 2-methylbutanoyl-CoA:[acyl-carrier-protein] transferase, EC 2.3.1.0
   2-Methylbutyryl-CoA + ACP <-> CoA + H+ + 2-methylbutyryl-ACP  (cytosol)
   Genes: 1256205_._3_._peg_._2010

40. 4-methyl-3-oxo-hexanoyl-ACP:malonyl-[acyl-carrier-protein] C-acyltransferase (decarboxylating), EC 2.3.1.0
   Malonyl-acyl-carrierprotein- + 2-methylbutyryl-ACP -> CO2 + ACP + 4-methyl-3-oxo-hexanoyl-ACP  (cytosol)
   Genes: 1256205_._3_._peg_._2008 and 1256205_._3_._peg_._2013

41. 2-methylpropionyl-CoA:[acyl-carrier-protein] transferase, EC 2.3.1.0
   Isobutyryl-CoA + ACP <-> CoA + H+ + isobutyryl-ACP  (cytosol)
   Genes: 1256205_._3_._peg_._2010

42. 2-methylpropionyl-ACP:malonyl-[acyl-carrier-protein] C-acyltransferase (decarboxylating), EC 2.3.1.0
   Malonyl-acyl-carrierprotein- + isobutyryl-ACP -> CO2 + ACP + 4-methyl-3-oxo-pentanoyl-ACP  (cytosol)
   Genes: 1256205_._3_._peg_._2008 and 1256205_._3_._peg_._2013

43. 14-methyl-hexa-decanoyl-ACP:[acyl-carrier-protein] transferase, EC 2.3.1.0
   CoA + 2 H+ + 14-methyl-hexa-decanoyl-ACP <-> fa12coa + ACP  (cytosol)
   Genes: 1256205_._3_._peg_._2010

44. anteisoheptadecanoyl-1-acylglycerol-3-phosphate O-acyltransferase, EC 2.3.1.51
   fa12coa + 1-anteisoheptadecanoyl-sn-glycerol 3-phosphate -> CoA + H+ + 1,2-dianteisoheptadecanoyl-sn-glycerol 3-phosphate  (cytosol)

45. anteisoheptadecanoyl-Diacylglycerol kinase, EC 2.7.1.107
   ATP + 1,2-Dianteisoheptadecanoyl-sn-glycerol <-> ADP + 1,2-dianteisoheptadecanoyl-sn-glycerol 3-phosphate  (cytosol)
   Genes: 1256205_._3_._peg_._1586

46. anteisoheptadecanoyl-phosphatidate cytidylyltransferase, EC 2.7.7.41
   CTP + 1,2-dianteisoheptadecanoyl-sn-glycerol 3-phosphate <-> PPi + H+ + CDP-1,2-dianteisoheptadecanoylglycerol  (cytosol)
   Genes: 1256205_._3_._peg_._2586

47. anteisoheptadecanoyl-CDPdiacylglycerol:sn-glycerol-3-phosphate 3-phosphatidyltransferase, EC 2.7.8.5
   Glycerol-3-phosphate + CDP-1,2-dianteisoheptadecanoylglycerol <-> CMP + Dianteisoheptadecanoylphosphatidylglycerophosphate  (cytosol)
   Genes: 1256205_._3_._peg_._2785

48. anteisoheptadecanoyl-Phosphatidylglycerophosphate phosphohydrolase, EC 3.1.3.27
   H2O + Dianteisoheptadecanoylphosphatidylglycerophosphate -> Phosphate + H+ + Dianteisoheptadecanoylphosphatidylglycerol  (cytosol)

49. anteisoheptadecanoyl-cardiolipin synthase
   2 Dianteisoheptadecanoylphosphatidylglycerol -> Glycerol + Anteisoheptadecanoylcardiolipin (B. subtilis)  (cytosol)

50. Glycerophosphodiester phosphodiesterase (Glycerophosphoglycerol), EC 3.1.4.46
   H2O + Glycerophosphoglycerol <-> H+ + Glycerol-3-phosphate + Glycerol  (cytosol)
   Genes: 1256205_._3_._peg_._200 or 1256205_._3_._peg_._2031 or 1256205_._3_._peg_._2846

51. isopentadecanoyl-CDPdiacylglycerol:sn-glycerol-3-phosphate 3-phosphatidyltransferase, EC 2.7.8.5
   Glycerol-3-phosphate + CDP-1,2-diisopentadecanoylglycerol <-> CMP + Diisopentadecanoylphosphatidylglycerophosphate  (cytosol)
   Genes: 1256205_._3_._peg_._2785

52. anteisopentadecanoyl-CDPdiacylglycerol:sn-glycerol-3-phosphate 3-phosphatidyltransferase, EC 2.7.8.5
   Glycerol-3-phosphate + CDP-1,2-dianteisopentadecanoylglycerol <-> CMP + Dianteisopentadecanoylphosphatidylglycerophosphate  (cytosol)
   Genes: 1256205_._3_._peg_._2785

53. Phosphatidylglycerol synthase (n-C16:0), EC 2.7.8.5
   Glycerol-3-phosphate + CDP-1,2-dihexadecanoylglycerol <-> CMP + Phosphatidylglycerophosphate dihexadecanoyl  (cytosol)
   Genes: 1256205_._3_._peg_._2785

54. Phosphatidylglycerol synthase (n-C18:1), EC 2.7.8.5
   Glycerol-3-phosphate + CDP-1,2-dioctadec-11-enoylglycerol <-> CMP + Phosphatidylglycerophosphate dioctadec-11-enoyl  (cytosol)
   Genes: 1256205_._3_._peg_._2785

55. isohexadecanoyl-CDPdiacylglycerol:sn-glycerol-3-phosphate 3-phosphatidyltransferase, EC 2.7.8.5
   Glycerol-3-phosphate + CDP-1,2-diisohexadecanoylglycerol <-> CMP + Diisohexadecanoylphosphatidylglycerophosphate  (cytosol)
   Genes: 1256205_._3_._peg_._2785

56. glycerol-3-phosphate dehydrogenase (menaquinone-8), EC 1.1.99.5
   Glycerol-3-phosphate + Menaquinone 8 -> Glycerone-phosphate + Menaquinol 8  (cytosol)
   Genes: 1256205_._3_._peg_._2166

57. Phosphatidylglycerol synthase (n-C18:0), EC 2.7.8.5
   Glycerol-3-phosphate + CDP-1,2-dioctadecanoylglycerol <-> CMP + Phosphatidylglycerophosphate dioctadecanoyl  (cytosol)
   Genes: 1256205_._3_._peg_._2785

58. Phosphatidylglycerol synthase (n-C14:1), EC 2.7.8.5
   Glycerol-3-phosphate + CDP-1,2-ditetradec-7-enoylglycerol <-> CMP + Phosphatidylglycerophosphate ditetradec-7-enoyl  (cytosol)
   Genes: 1256205_._3_._peg_._2785

59. Phosphatidylglycerol synthase (n-C14:0), EC 2.7.8.5
   Glycerol-3-phosphate + CDP-1,2-ditetradecanoylglycerol <-> CMP + Phosphatidylglycerophosphate ditetradecanoyl  (cytosol)
   Genes: 1256205_._3_._peg_._2785

60. isoheptadecanoyl-CDPdiacylglycerol:sn-glycerol-3-phosphate 3-phosphatidyltransferase, EC 2.7.8.5
   Glycerol-3-phosphate + CDP-1,2-diisoheptadecanoylglycerol <-> CMP + Diisoheptadecanoylphosphatidylglycerophosphate  (cytosol)
   Genes: 1256205_._3_._peg_._2785

61. isoheptadecanoyl-Phosphatidylglycerophosphate phosphohydrolase, EC 3.1.3.27
   H2O + Diisoheptadecanoylphosphatidylglycerophosphate -> Phosphate + H+ + Diisoheptadecanoylphosphatidylglycerol  (cytosol)

62. isoheptadecanoyl-cardiolipin synthase
   2 Diisoheptadecanoylphosphatidylglycerol -> Glycerol + Isoheptadecanoylcardiolipin (B. subtilis)  (cytosol)

63. isotetradecanoyl-CDPdiacylglycerol:sn-glycerol-3-phosphate 3-phosphatidyltransferase, EC 2.7.8.5
   Glycerol-3-phosphate + CDP-1,2-diisotetradecanoylglycerol <-> CMP + Diisotetradecanoylphosphatidylglycerophosphate  (cytosol)
   Genes: 1256205_._3_._peg_._2785

64. Phosphatidylglycerol synthase (n-C12:0), EC 2.7.8.5
   Glycerol-3-phosphate + CDP-1,2-didodecanoylglycerol <-> CMP + Phosphatidylglycerophosphate didodecanoyl  (cytosol)
   Genes: 1256205_._3_._peg_._2785

65. Phosphatidylglycerol synthase (n-C16:1), EC 2.7.8.5
   Glycerol-3-phosphate + CDP-1,2-dihexadec-9-enoylglycerol <-> CMP + Phosphatidylglycerophosphate dihexadec-9-enoyl  (cytosol)
   Genes: 1256205_._3_._peg_._2785

66. isoheptadecanoyl-glycerol-3-phosphate O-acyltransferase, EC 2.3.1.15
   Glycerol-3-phosphate + fa11coa -> CoA + 1-isoheptadecanoyl-sn-glycerol 3-phosphate  (cytosol)

67. isoheptadecanoyl-1-acylglycerol-3-phosphate O-acyltransferase, EC 2.3.1.51
   fa11coa + 1-isoheptadecanoyl-sn-glycerol 3-phosphate -> CoA + H+ + 1,2-diisoheptadecanoyl-sn-glycerol 3-phosphate  (cytosol)

68. isoheptadecanoyl-Diacylglycerol kinase, EC 2.7.1.107
   ATP + 1,2-Diisoheptadecanoyl-sn-glycerol <-> ADP + 1,2-diisoheptadecanoyl-sn-glycerol 3-phosphate  (cytosol)
   Genes: 1256205_._3_._peg_._1586

69. isoheptadecanoyl-phosphatidate cytidylyltransferase, EC 2.7.7.41
   CTP + 1,2-diisoheptadecanoyl-sn-glycerol 3-phosphate <-> PPi + H+ + CDP-1,2-diisoheptadecanoylglycerol  (cytosol)
   Genes: 1256205_._3_._peg_._2586

70. isoheptadecanoyl-CDPdiacylglycerol-serine O-phosphatidyltransferase, EC 2.7.8.8
   L-Serine + CDP-1,2-diisoheptadecanoylglycerol -> CMP + 2 H+ + Diisoheptadecanoylphosphatidylserine  (cytosol)

71. isoheptadecanoyl-phosphatidylserine decarboxylase, EC 4.1.1.65
   2 H+ + Diisoheptadecanoylphosphatidylserine -> CO2 + Diisoheptadecanoylphosphatidylethanolamine  (cytosol)

72. anteisoheptadecanoyl-glycerol-3-phosphate O-acyltransferase, EC 2.3.1.15
   Glycerol-3-phosphate + fa12coa -> CoA + 1-anteisoheptadecanoyl-sn-glycerol 3-phosphate  (cytosol)

73. Lysophospholipase L1 (2-acylglycerophosphotidate, n-C18:0) (periplasm), EC 3.1.1.5
   H+ + Glycerol-3-phosphate + ocdca -> H2O + 1-octadecanoyl-sn-glycerol 3-phosphate  (cytosol)

74. Phospholipase A2 (phosphatidate, n-C18:0) (periplasm), EC 3.1.1.4
   2 H+ + ocdca + 1-octadecanoyl-sn-glycerol 3-phosphate -> H2O + 1,2-dioctadecanoyl-sn-glycerol 3-phosphate  (cytosol)

75. CDP-diacylglycerol synthetase (n-C18:0), EC 2.7.7.41
   CTP + 1,2-dioctadecanoyl-sn-glycerol 3-phosphate <-> PPi + H+ + CDP-1,2-dioctadecanoylglycerol  (cytosol)
   Genes: 1256205_._3_._peg_._2586

76. diacylglycerol kinase (n-C18:0), EC 2.7.1.107
   ATP + 1,2-Diacyl-sn-glycerol dioctadecanoyl <-> ADP + 1,2-dioctadecanoyl-sn-glycerol 3-phosphate  (cytosol)
   Genes: 1256205_._3_._peg_._1586

77. anteisoheptadecanoyl-CDPdiacylglycerol-serine O-phosphatidyltransferase, EC 2.7.8.8
   L-Serine + CDP-1,2-dianteisoheptadecanoylglycerol -> CMP + 2 H+ + Dianteisoheptadecanoylphosphatidylserine  (cytosol)

78. anteisoheptadecanoyl-phosphatidylserine decarboxylase, EC 4.1.1.65
   2 H+ + Dianteisoheptadecanoylphosphatidylserine -> CO2 + Dianteisoheptadecanoylphosphatidylethanolamine  (cytosol)

79. 12-methyl-tetra-decanoyl-ACP:[acyl-carrier-protein] transferase, EC 2.3.1.0
   CoA + 2 H+ + 12-methyl-tetra-decanoyl-ACP <-> fa4coa + ACP  (cytosol)
   Genes: 1256205_._3_._peg_._2010

80. 12-methyl-tridecanoyl-ACP:[acyl-carrier-protein] transferase, EC 2.3.1.0
   CoA + 2 H+ + 12-methyl-tridecanoyl-ACP <-> fa1coa + ACP  (cytosol)
   Genes: 1256205_._3_._peg_._2010

81. 15-methyl-hexa-decanoyl-ACP:[acyl-carrier-protein] transferase, EC 2.3.1.0
   CoA + 2 H+ + 15-methyl-hexa-decanoyl-ACP <-> fa11coa + ACP  (cytosol)
   Genes: 1256205_._3_._peg_._2010

82. 3-methylbutanoyl-CoA:[acyl-carrier-protein] transferase, EC 2.3.1.0
   Isovaleryl-CoA + ACP <-> CoA + H+ + isovaleryl-ACP  (cytosol)
   Genes: 1256205_._3_._peg_._2010

83. 3-methylbutanoyl-ACP:malonyl-[acyl-carrier-protein] C-acyltransferase (decarboxylating), EC 2.3.1.0
   Malonyl-acyl-carrierprotein- + isovaleryl-ACP -> CO2 + ACP + 5-methyl-3-oxo-hexanoyl-ACP  (cytosol)
   Genes: 1256205_._3_._peg_._2008 and 1256205_._3_._peg_._2013

84. 5-methyl-3-oxo-hexanoyl-ACP:NADP+ oxidoreductase, EC 1.1.1.0
   NADPH + H+ + 5-methyl-3-oxo-hexanoyl-ACP -> NADP + 5-methyl-3-hydroxy-hexanoyl-ACP  (cytosol)

85. 5-methyl-3-hydroxy-hexanoyl-ACP hydro-lyase, EC 4.2.1.0
   5-methyl-3-hydroxy-hexanoyl-ACP -> H2O + 5-methyl-trans-hex-2-enoyl-ACP  (cytosol)

86. 5-methyl-trans-hex-2-enoyl-ACP:NAD+ oxidoreductase (A-specific), EC 1.3.1.0
   NADH + H+ + 5-methyl-trans-hex-2-enoyl-ACP -> NAD + 5-methyl-hexanoyl-ACP  (cytosol)

87. 5-methyl-hexanoyl-ACP:malonyl-[acyl-carrier-protein] C-acyltransferase (decarboxylating), EC 2.3.1.0
   Malonyl-acyl-carrierprotein- + 5-methyl-hexanoyl-ACP -> CO2 + ACP + 7-methyl-3-oxo-octanoyl-ACP  (cytosol)
   Genes: 1256205_._3_._peg_._2008 and 1256205_._3_._peg_._2013

88. 7-methyl-3-oxo-octanoyl-ACP:NADP+ oxidoreductase, EC 1.1.1.0
   NADPH + H+ + 7-methyl-3-oxo-octanoyl-ACP -> NADP + 7-methyl-3-hydroxy-octanoyl-ACP  (cytosol)

89. 7-methyl-3-hydroxy-octanoyl-ACP hydro-lyase, EC 4.2.1.0
   7-methyl-3-hydroxy-octanoyl-ACP -> H2O + 7-methyl-trans-oct-2-enoyl-ACP  (cytosol)

90. 7-methyl-trans-oct-2-enoyl-ACP:NADP+ oxidoreductase (A-specific), EC 1.3.1.0
   NADPH + H+ + 7-methyl-trans-oct-2-enoyl-ACP -> NADP + 7-methyl-octanoyl-ACP  (cytosol)

91. 7-methyl-octanoyl-ACP:malonyl-[acyl-carrier-protein] C-acyltransferase (decarboxylating), EC 2.3.1.0
   Malonyl-acyl-carrierprotein- + 7-methyl-octanoyl-ACP -> CO2 + ACP + 9-methyl-3-oxo-decanoyl-ACP  (cytosol)
   Genes: 1256205_._3_._peg_._2008 and 1256205_._3_._peg_._2013

92. 9-methyl-3-oxo-decanoyl-ACP:NADP+ oxidoreductase, EC 1.1.1.0
   NADPH + H+ + 9-methyl-3-oxo-decanoyl-ACP -> NADP + 9-methyl-3-hydroxy-decanoyl-ACP  (cytosol)

93. 9-methyl-3-hydroxy-decanoyl-ACP hydro-lyase, EC 4.2.1.0
   9-methyl-3-hydroxy-decanoyl-ACP -> H2O + 9-methyl-trans-dec-2-enoyl-ACP  (cytosol)

94. 9-methyl-trans-dec-2-enoyl-ACP:NAD+ oxidoreductase (A-specific), EC 1.3.1.0
   NADH + H+ + 9-methyl-trans-dec-2-enoyl-ACP -> NAD + 9-methyl-decanoyl-ACP  (cytosol)

95. 9-methyl-decanoyl-ACP:malonyl-[acyl-carrier-protein] C-acyltransferase (decarboxylating), EC 2.3.1.0
   Malonyl-acyl-carrierprotein- + 9-methyl-decanoyl-ACP -> CO2 + ACP + 11-methyl-3-oxo-dodecanoyl-ACP  (cytosol)
   Genes: 1256205_._3_._peg_._2008 and 1256205_._3_._peg_._2013

96. 11-methyl-3-oxo-dodecanoyl-ACP:NADP+ oxidoreductase, EC 1.1.1.0
   NADPH + H+ + 11-methyl-3-oxo-dodecanoyl-ACP -> NADP + 11-methyl-3-hydroxy-dodecanoyl-ACP  (cytosol)

97. 11-methyl-3-hydroxy-dodecanoyl-ACP hydro-lyase, EC 4.2.1.0
   11-methyl-3-hydroxy-dodecanoyl-ACP -> H2O + 11-methyl-trans-dodec-2-enoyl-ACP  (cytosol)

98. 11-methyl-trans-dodec-2-enoyl-ACP:NAD+ oxidoreductase (A-specific), EC 1.3.1.0
   NADH + H+ + 11-methyl-trans-dodec-2-enoyl-ACP -> NAD + 11-methyl-dodecanoyl-ACP  (cytosol)

99. 11-methyl-dodecanoyl-ACP:malonyl-[acyl-carrier-protein] C-acyltransferase (decarboxylating), EC 2.3.1.0
   Malonyl-acyl-carrierprotein- + 11-methyl-dodecanoyl-ACP -> CO2 + ACP + 13-methyl-3-oxo-tetra-decanoyl-ACP  (cytosol)
   Genes: 1256205_._3_._peg_._2008 and 1256205_._3_._peg_._2013

100. 13-methyl-3-oxo-tetra-decanoyl-ACP:NADP+ oxidoreductase, EC 1.1.1.0
   NADPH + H+ + 13-methyl-3-oxo-tetra-decanoyl-ACP -> NADP + 13-methyl-3-hydroxy-tetra-decanoyl-ACP  (cytosol)

101. 13-methyl-3-hydroxy-tetra-decanoyl-ACP hydro-lyase, EC 4.2.1.0
   13-methyl-3-hydroxy-tetra-decanoyl-ACP -> H2O + 13-methyl-trans-tetra-dec-2-enoyl-ACP  (cytosol)

102. 13-methyl-trans-tetra-dec-2-enoyl-ACP:NAD+ oxidoreductase (A-specific), EC 1.3.1.0
   NADH + H+ + 13-methyl-trans-tetra-dec-2-enoyl-ACP -> NAD + 13-methyl-tetra-decanoyl-ACP  (cytosol)

103. 13-methyl-tetra-decanoyl-ACP:malonyl-[acyl-carrier-protein] C-acyltransferase (decarboxylating), EC 2.3.1.0
   Malonyl-acyl-carrierprotein- + 13-methyl-tetra-decanoyl-ACP -> CO2 + ACP + 15-methyl-3-oxo-hexa-decanoyl-ACP  (cytosol)
   Genes: 1256205_._3_._peg_._2008 and 1256205_._3_._peg_._2013

104. 15-methyl-3-oxo-hexa-decanoyl-ACP:NADP+ oxidoreductase, EC 1.1.1.0
   NADPH + H+ + 15-methyl-3-oxo-hexa-decanoyl-ACP -> NADP + 15-methyl-3-hydroxy-hexa-decanoyl-ACP  (cytosol)

105. 15-methyl-3-hydroxy-hexa-decanoyl-ACP hydro-lyase, EC 4.2.1.0
   15-methyl-3-hydroxy-hexa-decanoyl-ACP -> H2O + 15-methyl-trans-hexa-dec-2-enoyl-ACP  (cytosol)

106. 15-methyl-trans-hexa-dec-2-enoyl-ACP:NADP+ oxidoreductase (A-specific), EC 1.3.1.0
   NADPH + H+ + 15-methyl-trans-hexa-dec-2-enoyl-ACP -> NADP + 15-methyl-hexa-decanoyl-ACP  (cytosol)

107. 4-methyl-3-oxo-hexanoyl-ACP:NADP+ oxidoreductase, EC 1.1.1.0
   NADPH + H+ + 4-methyl-3-oxo-hexanoyl-ACP -> NADP + 4-methyl-3-hydroxy-hexanoyl-ACP  (cytosol)

108. 4-methyl-3-hydroxy-hexanoyl-ACP hydro-lyase, EC 4.2.1.0
   4-methyl-3-hydroxy-hexanoyl-ACP -> H2O + 4-methyl-trans-hex-2-enoyl-ACP  (cytosol)

109. 4-methyl-trans-hex-2-enoyl-ACP:NAD+ oxidoreductase (A-specific), EC 1.3.1.0
   NADH + H+ + 4-methyl-trans-hex-2-enoyl-ACP -> NAD + 4-methyl-hexanoyl-ACP  (cytosol)

110. 4-methyl-hexanoyl-ACP:malonyl-[acyl-carrier-protein] C-acyltransferase (decarboxylating), EC 2.3.1.0
   Malonyl-acyl-carrierprotein- + 4-methyl-hexanoyl-ACP -> CO2 + ACP + 6-methyl-3-oxo-octanoyl-ACP  (cytosol)
   Genes: 1256205_._3_._peg_._2008 and 1256205_._3_._peg_._2013

111. 6-methyl-3-oxo-octanoyl-ACP:NADP+ oxidoreductase, EC 1.1.1.0
   NADPH + H+ + 6-methyl-3-oxo-octanoyl-ACP -> NADP + 6-methyl-3-hydroxy-octanoyl-ACP  (cytosol)

112. 6-methyl-3-hydroxy-octanoyl-ACP hydro-lyase, EC 4.2.1.0
   6-methyl-3-hydroxy-octanoyl-ACP -> H2O + 6-methyl-trans-oct-2-enoyl-ACP  (cytosol)

113. 6-methyl-trans-oct-2-enoyl-ACP:NAD+ oxidoreductase (A-specific), EC 1.3.1.0
   NADH + H+ + 6-methyl-trans-oct-2-enoyl-ACP -> NAD + 6-methyl-octanoyl-ACP  (cytosol)

114. 6-methyl-octanoyl-ACP:malonyl-[acyl-carrier-protein] C-acyltransferase (decarboxylating), EC 2.3.1.0
   Malonyl-acyl-carrierprotein- + 6-methyl-octanoyl-ACP -> CO2 + ACP + 8-methyl-3-oxo-decanoyl-ACP  (cytosol)
   Genes: 1256205_._3_._peg_._2008 and 1256205_._3_._peg_._2013

115. 8-methyl-3-oxo-decanoyl-ACP:NADP+ oxidoreductase, EC 1.1.1.0
   NADPH + H+ + 8-methyl-3-oxo-decanoyl-ACP -> NADP + 8-methyl-3-hydroxy-decanoyl-ACP  (cytosol)

116. 8-methyl-3-hydroxy-decanoyl-ACP hydro-lyase, EC 4.2.1.0
   8-methyl-3-hydroxy-decanoyl-ACP -> H2O + 8-methyl-trans-dec-2-enoyl-ACP  (cytosol)

117. 8-methyl-trans-dec-2-enoyl-ACP:NAD+ oxidoreductase (A-specific), EC 1.3.1.0
   NADH + H+ + 8-methyl-trans-dec-2-enoyl-ACP -> NAD + 8-methyl-decanoyl-ACP  (cytosol)

118. 8-methyl-decanoyl-ACP:malonyl-[acyl-carrier-protein] C-acyltransferase (decarboxylating), EC 2.3.1.0
   Malonyl-acyl-carrierprotein- + 8-methyl-decanoyl-ACP -> CO2 + ACP + 10-methyl-3-oxo-dodecanoyl-ACP  (cytosol)
   Genes: 1256205_._3_._peg_._2008 and 1256205_._3_._peg_._2013

119. 10-methyl-3-oxo-dodecanoyl-ACP:NADP+ oxidoreductase, EC 1.1.1.0
   NADPH + H+ + 10-methyl-3-oxo-dodecanoyl-ACP -> NADP + 10-methyl-3-hydroxy-dodecanoyl-ACP  (cytosol)

120. 10-methyl-3-hydroxy-dodecanoyl-ACP hydro-lyase, EC 4.2.1.0
   10-methyl-3-hydroxy-dodecanoyl-ACP -> H2O + 10-methyl-trans-dodec-2-enoyl-ACP  (cytosol)

121. 10-methyl-trans-dodec-2-enoyl-ACP:NADP+ oxidoreductase (A-specific), EC 1.3.1.0
   NADPH + H+ + 10-methyl-trans-dodec-2-enoyl-ACP -> NADP + 10-methyl-dodecanoyl-ACP  (cytosol)

122. 10-methyl-dodecanoyl-ACP:malonyl-[acyl-carrier-protein] C-acyltransferase (decarboxylating), EC 2.3.1.0
   Malonyl-acyl-carrierprotein- + 10-methyl-dodecanoyl-ACP -> CO2 + ACP + 12-methyl-3-oxo-tetra-decanoyl-ACP  (cytosol)
   Genes: 1256205_._3_._peg_._2008 and 1256205_._3_._peg_._2013

123. 12-methyl-3-oxo-tetra-decanoyl-ACP:NADP+ oxidoreductase, EC 1.1.1.0
   NADPH + H+ + 12-methyl-3-oxo-tetra-decanoyl-ACP -> NADP + 12-methyl-3-hydroxy-tetra-decanoyl-ACP  (cytosol)

124. 12-methyl-3-hydroxy-tetra-decanoyl-ACP hydro-lyase, EC 4.2.1.0
   12-methyl-3-hydroxy-tetra-decanoyl-ACP -> H2O + 12-methyl-trans-tetra-dec-2-enoyl-ACP  (cytosol)

125. 12-methyl-trans-tetra-dec-2-enoyl-ACP:NADP+ oxidoreductase (A-specific), EC 1.3.1.0
   NADPH + H+ + 12-methyl-trans-tetra-dec-2-enoyl-ACP -> NADP + 12-methyl-tetra-decanoyl-ACP  (cytosol)

126. 12-methyl-tetra-decanoyl-ACP:malonyl-[acyl-carrier-protein] C-acyltransferase (decarboxylating), EC 2.3.1.0
   Malonyl-acyl-carrierprotein- + 12-methyl-tetra-decanoyl-ACP -> CO2 + ACP + 14-methyl-3-oxo-hexa-decanoyl-ACP  (cytosol)
   Genes: 1256205_._3_._peg_._2008 and 1256205_._3_._peg_._2013

127. 14-methyl-3-oxo-hexa-decanoyl-ACP:NADP+ oxidoreductase, EC 1.1.1.0
   NADPH + H+ + 14-methyl-3-oxo-hexa-decanoyl-ACP -> NADP + 14-methyl-3-hydroxy-hexa-decanoyl-ACP  (cytosol)

128. 14-methyl-3-hydroxy-hexa-decanoyl-ACP hydro-lyase, EC 4.2.1.0
   14-methyl-3-hydroxy-hexa-decanoyl-ACP -> H2O + 14-methyl-trans-hexa-dec-2-enoyl-ACP  (cytosol)

129. 14-methyl-trans-hexa-dec-2-enoyl-ACP:NADP+ oxidoreductase (A-specific), EC 1.3.1.0
   NADPH + H+ + 14-methyl-trans-hexa-dec-2-enoyl-ACP -> NADP + 14-methyl-hexa-decanoyl-ACP  (cytosol)

130. DNA replication
   -> DNA replication  (cytosol)
   Genes: (1256205_._3_._peg_._1306 or 1256205_._3_._peg_._2520) and (1256205_._3_._peg_._1353 or 1256205_._3_._peg_._1355) and (1256205_._3_._peg_._2454 or 1256205_._3_._peg_._2718) and (1256205_._3_._peg_._2715 or 1256205_._3_._peg_._2716 or 1256205_._3_._peg_._2717) and 1256205_._3_._peg_._1345 and 1256205_._3_._peg_._1346 and 1256205_._3_._peg_._1350 and 1256205_._3_._peg_._1351 and 1256205_._3_._peg_._1404 and 1256205_._3_._peg_._1427 and 1256205_._3_._peg_._1437 and 1256205_._3_._peg_._1478 and 1256205_._3_._peg_._1603 and 1256205_._3_._peg_._1985 and 1256205_._3_._peg_._1992 and 1256205_._3_._peg_._2108 and 1256205_._3_._peg_._2409 and 1256205_._3_._peg_._2686 and 1256205_._3_._peg_._3025

131. ATP:guanidinoethyyl-methyl-phosphate phosphotransferase, EC 2.7.3.7
   ATP + Guanidinoethyl methyl phosphate <-> ADP + H+ + N'-Phosphoguanidinoethyl methyl phosphate  (cytosol)
   Genes: 1256205_._3_._peg_._1793

132. ATP:D-ribose-5-phosphate 1-phosphotransferase, EC 2.7.1.18
   ATP + H+ + ribose-5-phosphate <-> ADP + Ribose 1,5-bisphosphate  (cytosol)
   Genes: 1256205_._3_._peg_._2556

133. isopentadecanoyl-lipoteichoic acid synthesis (n=24), linked, glucose substituted, EC 2.4.1.52
   24 UDP-glucose + Isopentadecanoyllipoteichoic acid (n=24), linked, unsubstituted <-> 24 UDP + Isopentadecanoyllipoteichoic acid (n=24), linked, glucose substituted  (cytosol)
   Genes: 1256205_._3_._peg_._1937 or 1256205_._3_._peg_._1938 or 1256205_._3_._peg_._1939

134. rxn03463, EC 2.4.99.8
   CMP-N-acetylneuraminate + GT1a <-> CMP + H+ + GQ1  (cytosol)
   Genes: 1256205_._3_._peg_._1614

135. Acylneuraminyl hydrolase, EC 3.2.1.18
   Neu5Ac + GT1b <-> H2O + GQ1  (cytosol)
   Genes: 1256205_._3_._peg_._2122 or 1256205_._3_._peg_._2123 or 1256205_._3_._peg_._43

136. Lactose galactohydrolase, EC 3.2.1.108, 3.2.1.23
   H2O + LACT <-> D-Glucose + Galactose  (cytosol)
   Genes: 1256205_._3_._peg_._761 or 1256205_._3_._peg_._761

137. Maltodextrin glucosidase (maltopentaose)
   H2O + Maltopentaose <-> D-Glucose + Maltotetraose  (cytosol)
   Genes: 1256205_._3_._peg_._1058

138. D-Glucose-1-phosphate:D-glucose-1-phosphate 6-phosphotransferase, EC 2.7.1.41
   2 H+ + 2 Glucose-1-phosphate <-> D-Glucose + D-glucose-1,6-biphosphate  (cytosol)
   Genes: 1256205_._3_._peg_._887 or 1256205_._3_._peg_._888

139. Maltodextrin glucosidase (maltohexaose)
   H2O + Maltohexaose <-> D-Glucose + Maltopentaose  (cytosol)
   Genes: 1256205_._3_._peg_._1058

140. Maltodextrin glucosidase (maltotetraose)
   H2O + Maltotetraose <-> D-Glucose + Amylotriose  (cytosol)
   Genes: 1256205_._3_._peg_._1058

141. D-glucose aldose-ketose-isomerase, EC 5.3.1.5
   D-Glucose <-> D-Fructose  (cytosol)
   Genes: 1256205_._3_._peg_._2471

142. Maltodextrin glucosidase (maltoheptaose)
   H2O + Maltoheptaose <-> D-Glucose + Maltohexaose  (cytosol)
   Genes: 1256205_._3_._peg_._1058

143. beta-glucosidase (methyl-alpha-D-glucoside), EC 3.2.1.21
   H2O + alpha-Methyl-D-glucoside <-> D-Glucose + Methanol  (cytosol)
   Genes: 1256205_._3_._peg_._2122 or 1256205_._3_._peg_._2123 or 1256205_._3_._peg_._43

144. beta-glucosidase, EC 3.2.1.21
   H2O + beta-Methylglucoside <-> D-Glucose + Methanol  (cytosol)
   Genes: 1256205_._3_._peg_._2122 or 1256205_._3_._peg_._2123 or 1256205_._3_._peg_._43

145. Gal-beta1->3GalNAc-beta1->4Gal-beta1->4Glc-beta1->1'Cer galactohydrolase, EC 3.2.1.23
   H2O + GA1 <-> Galactose + GA2  (cytosol)
   Genes: 1256205_._3_._peg_._761

146. rxn06752, EC 3.2.1.18
   H2O + GM2 <-> Neu5Ac + GA2  (cytosol)
   Genes: 1256205_._3_._peg_._2122 or 1256205_._3_._peg_._2123 or 1256205_._3_._peg_._43

147. rxn06394, EC 3.2.1.18
   Neu5Ac + LacCer <-> H2O + GM3  (cytosol)
   Genes: 1256205_._3_._peg_._2122 or 1256205_._3_._peg_._2123 or 1256205_._3_._peg_._43

148. rxn03467, EC 3.2.1.18
   H2O + GT1b <-> Neu5Ac + GD1b  (cytosol)
   Genes: 1256205_._3_._peg_._2122 or 1256205_._3_._peg_._2123 or 1256205_._3_._peg_._43

149. rxn06760, EC 3.2.1.18
   Neu5Ac + GM1 <-> H2O + GD1a  (cytosol)
   Genes: 1256205_._3_._peg_._2122 or 1256205_._3_._peg_._2123 or 1256205_._3_._peg_._43